model_modified (SysBioChalmers/EnzymeConstrained_humanModels): Beta oxidation of unsaturated fatty acids (n-9) (mitochondrial)
Organism: Homo sapiens
21 reactions and 13 genes.

reaction | equation | compartment | EC | gene rule | PMID
HMR_3218: Medium-Chain Acyl Coenzyme A Dehydrogenase | (13Z)-docosenoyl-CoA + FAD -> FADH2 + trans,cis-2,13-docosadienoyl-CoA | mitochondria | 1.3.8.7, 1.3.8.8, 1.3.8.9, 1.3.99.- | ACADVL or ACADM or ACAD9 | -
HMR_3219: Enoyl Coenzyme A Hydratase | H2O + trans,cis-2,13-docosadienoyl-CoA -> 3(S)-hydroxy-13-cis-docosenoyl-CoA | mitochondria | 4.2.1.17 | HADHA and EHHADH and ECHS1 | -
HMR_3220: 3-Hydroxyacyl Coenzyme A Dehydrogenase | 3(S)-hydroxy-13-cis-docosenoyl-CoA + NAD+ -> 3-oxo-13cis-docosenoyl-CoA + H+ + NADH | mitochondria | 1.1.1.35, 1.1.1.211 | HSD17B10 and HADHA and HADH | -
HMR_3221: Acetyl Coenzyme A C-Acyltransferase | 3-oxo-13cis-docosenoyl-CoA + CoA -> (11Z)-eicosenoyl-CoA + acetyl-CoA | mitochondria | 2.3.1.16, 1.1.1.211 | HADHA and HADHB and ACAA2 | -
HMR_3222: Medium-Chain Acyl Coenzyme A Dehydrogenase | (11Z)-eicosenoyl-CoA + FAD -> FADH2 + trans,cis-2,11-eicosadienoyl-CoA | mitochondria | 1.3.8.7, 1.3.8.8, 1.3.8.9, 1.3.99.- | ACADVL or ACADM or ACAD9 | -
HMR_3223: Enoyl Coenzyme A Hydratase | H2O + trans,cis-2,11-eicosadienoyl-CoA -> 3(S)-hydroxy-11-cis-eicosenoyl-CoA | mitochondria | 4.2.1.17 | HADHA and EHHADH and ECHS1 | -
HMR_3224: 3-Hydroxyacyl Coenzyme A Dehydrogenase | 3(S)-hydroxy-11-cis-eicosenoyl-CoA + NAD+ -> 3-oxo-11-cis-eicosenoyl-CoA + H+ + NADH | mitochondria | 1.1.1.35, 1.1.1.211 | HSD17B10 and HADHA and HADH | -
HMR_3225: Acetyl Coenzyme A C-Acyltransferase | 3-oxo-11-cis-eicosenoyl-CoA + CoA -> acetyl-CoA + oleoyl-CoA | mitochondria | 2.3.1.16, 1.1.1.211 | HADHA and HADHB and ACAA2 | -
HMR_3226 | FAD + oleoyl-CoA -> FADH2 + trans,cis-octadeca-2,9-dienoyl-CoA | mitochondria | 1.3.8.7, 1.3.8.8, 1.3.8.9, 1.3.99.- | ACADVL or ACADM or ACAD9 | -
HMR_3227 | H2O + trans,cis-octadeca-2,9-dienoyl-CoA -> (S)-3-hydroxyoleyleoyl-CoA | mitochondria | 4.2.1.17 | HADHA and EHHADH and ECHS1 | -
HMR_3228 | (S)-3-hydroxyoleyleoyl-CoA + NAD+ -> 3-oxooleoyl-CoA + H+ + NADH | mitochondria | 1.1.1.35, 1.1.1.211 | HSD17B10 and HADHA and HADH | -
HMR_3229: Acetyl Coenzyme A C-Acyltransferase | 3-oxooleoyl-CoA + CoA -> 7-hexadecenoyl-CoA + acetyl-CoA | mitochondria | 2.3.1.16, 1.1.1.211 | HADHA and HADHB and ACAA2 | -
HMR_3230: Medium-Chain Acyl Coenzyme A Dehydrogenase | 7-hexadecenoyl-CoA + FAD -> FADH2 + trans,cis-hexadeca-2,7-dienoyl-CoA | mitochondria | 1.3.8.7, 1.3.8.8, 1.3.8.9, 1.3.99.- | ACADVL or ACADM or ACAD9 | 1047780, 8973539, 11135616
HMR_3231: Enoyl Coenzyme A Hydratase | H2O + trans,cis-hexadeca-2,7-dienoyl-CoA -> (S)-3-hydroxy-7-hexadecenoyl-CoA | mitochondria | 4.2.1.17 | HADHA and EHHADH and ECHS1 | 9920399, 10407780, 9568246, 7923814
HMR_3232: 3-Hydroxyacyl Coenzyme A Dehydrogenase | (S)-3-hydroxy-7-hexadecenoyl-CoA + NAD+ -> 3-oxo-7-hexadecenoyl-CoA + H+ + NADH | mitochondria | 1.1.1.35, 1.1.1.211 | HSD17B10 and HADHA and HADH | 7923814, 8319713, 11427448, 9920399
HMR_3233: Acetyl Coenzyme A C-Acyltransferase | 3-oxo-7-hexadecenoyl-CoA + CoA -> 5-tetradecenoyl-CoA + acetyl-CoA | mitochondria | 2.3.1.16, 1.1.1.211 | HADHA and HADHB and ACAA2 | 7923814, 9920399, 9568246
HMR_3234: Medium-Chain Acyl Coenzyme A Dehydrogenase | 5-tetradecenoyl-CoA + FAD -> FADH2 + trans,cis-myristo-2,5-dienoyl-CoA | mitochondria | 1.3.8.7, 1.3.8.8, 1.3.8.9, 1.3.99.- | ACADVL or ACADM or ACAD9 | 1047780, 8973539, 11135616
HMR_3235: Enoyl Coenzyme A Hydratase | H2O + trans,cis-myristo-2,5-dienoyl-CoA -> cis-(3S)-hydroxytetradec-5-enoyl-CoA | mitochondria | 4.2.1.17 | HADHA and EHHADH and ECHS1 | 9568246, 7923814, 9920399, 10407780
HMR_3236: 3-Hydroxyacyl Coenzyme A Dehydrogenase | cis-(3S)-hydroxytetradec-5-enoyl-CoA + NAD+ -> 3-oxomyrist-5-enoyl-CoA + H+ + NADH | mitochondria | 1.1.1.35, 1.1.1.211 | HSD17B10 and HADHA and HADH | 8319713, 11427448, 9920399, 7923814
HMR_3237: Acetyl Coenzyme A C-Acyltransferase | 3-oxomyrist-5-enoyl-CoA + CoA -> (3Z)-dodecenoyl-CoA + acetyl-CoA | mitochondria | 2.3.1.16, 1.1.1.211 | HADHA and HADHB and ACAA2 | 9920399, 9568246, 7923814
HMR_3239 | (2E)-dodecenoyl-CoA <-> (3Z)-dodecenoyl-CoA | mitochondria | 5.3.3.8, 5.3.3.- | ECH1 or ECI1 or ECI2 | 8486162